One subsystem of AGORA2 Staphylococcus epidermidis NIH05005, a genome-scale metabolic model of Staphylococcus epidermidis NIH05005, version 2.01: 10 reactions and 17 genes.

1. 2-Hydroxybutyrate:NAD+ Oxidoreductase, EC 1.1.1.27
   2-Hydroxybutyrate + NAD+ ⇌ 2-Oxobutanoate + H+ + NADH  (cytosol)
   Genes: HMPREF9974_RS06650 or EQW00_RS01975 [WP_001830650.1]

2. 2-Oxobutanoate formate lyase, EC 2.3.1.54
   2-Oxobutanoate + CoA → Formate + Propanoyl-CoA  (cytosol)
   Genes: HMPREF9974_RS05800

3. Phosphate acetyltransferase, EC 2.3.1.8
   phosphate + Propanoyl-CoA → CoA + Propanoyl phosphate  (cytosol)
   Genes: pta [WP_001832032.1] or HMPREF9974_RS11205

4. Propionate kinase, EC 2.7.2.1
   ADP + Propanoyl phosphate ⇌ ATP + Propionate  (cytosol)
   Genes: HMPREF9974_RS03485 or EQW00_RS05755 [WP_001830869.1]

5. S 2 Methyl 3 oxopropanoyl CoA pyruvate carboxyltransferase
   (S)-methylmalonyl-CoA(5-) + Pyruvate ⇌ Oxaloacetate + Propanoyl-CoA  (cytosol)
   Genes: HMPREF9974_RS07270 or EQW00_RS08240 [WP_001830068.1]

6. Malonyl CoA pyruvate carboxytransferase
   Malonyl-CoA + Pyruvate ⇌ Acetyl-CoA + Oxaloacetate  (cytosol)
   Genes: HMPREF9974_RS07270 or EQW00_RS08240 [WP_001830068.1]

7. Acetoacetyl Coenzyme A:Acetate Coa-Transferase, EC 6.2.1.16
   Acetoacetate + ATP + CoA → Acetoacetyl-CoA + AMP + Diphosphate  (cytosol)
   Genes: (EQW00_RS10915 [WP_002438725.1] or HMPREF9974_RS05950 or HMPREF9974_RS11135) and unknown gene

8. ATP:branched-chain-fatty-acid 1-phosphotransferase
   ATP + H+ + Isobutyrate, 2-Methylpropanoate ⇌ 2-Methylpropanoyl phosphate + ADP  (cytosol)
   Genes: EQW00_RS07620 [WP_001829461.1] or WP_002467930.1

9. (S)-Methylmalonyl-CoA hydrolase
   H2O + (S)-methylmalonyl-CoA(5-) ⇌ Methylmalonate + CoA + H+  (cytosol)
   Genes: HMPREF9974_RS03940

10. 3-Oxopropanoate:NADP+ oxidoreductase (decarboxylating, CoA-acetylating)
   CoA + 3-oxopropanoate + NADP+ ⇌ H+ + Malonyl-CoA + NADPH  (cytosol)
   Genes: HMPREF9974_RS09445 or EQW00_RS07295 [WP_001831123.1]

Subsystem: Propanoate metabolism